One subsystem of Generated by homology with MetaCyc database (JunGeng/Microbiota-D3), a genome-scale metabolic model of Bacteroides ovatus: 5 reactions and 4 genes.

reaction | equation | compartment | EC | gene rule | PMID
dUDP kinase | ATP + dUDP → ADP + dUTP | system | 2.7.4.6 | ndk [WP_004297255.1] | -
dUTP diphosphatase;dUTP pyrophosphohydrolase;deoxyuridine 5'-triphosphate nucleotidohydrolase;deoxyuridine triphosphatase | dUTP + H2O → dUMP + diphosphate + H+ | system | 3.6.1.23, 3.6.1.9 | dut [WP_004307331.1] | -
dTMP synthase;thymidylate synthase;5,10-methylenetetrahydrofolate:dUMP C-methyltransferase | dUMP + (-)CH2H4folate → DIHYDROFOLATE-GLU-N + dTMP | system | 2.1.1.45 | Bovatus_RS10115 [WP_004297955.1] | -
dTDP kinase | ATP + dTDP → ADP + dTTP | system | 2.7.4.6 | ndk [WP_004297255.1] or Bovatus_RS22720 [WP_004301902.1] | -
dCDP kinase | ATP + dCDP → ADP + dCTP | system | 2.7.4.6 | ndk [WP_004297255.1] or Bovatus_RS22720 [WP_004301902.1] | -

Genes: dut, ndk, Bovatus_RS22720, Bovatus_RS10115

Subsystem: superpathway of pyrimidine deoxyribonucleotides de novo biosynthesis (E. coli)